# Cardiolipin Biosynthesis CL(8:0/a-13:0/20:0/i-20:0) (SMP0347968)

Organism: Homo sapiens
Category: Metabolite Pathway / Metabolic

## Description
Cardiolipin (CL) is an important component of the inner mitochondrial membrane where it constitutes about 20% of the total lipid composition. It is essential for the optimal function of numerous enzymes that are involved in mitochondrial energy metabolism (Wikipedia). Cardiolipin biosynthesis occurs mainly in the mitochondria, but there also exists an alternative synthesis route for CDP-diacylglycerol that takes place in the endoplasmic reticulum. This second route may supplement this pathway. All membrane-localized enzymes are coloured dark green in the image. First, dihydroxyacetone phosphate (or glycerone phosphate) from glycolysis is used by the cytosolic enzyme glycerol-3-phosphate dehydrogenase [NAD(+)] to synthesize sn-glycerol 3-phosphate. Second, the mitochondrial outer membrane enzyme glycerol-3-phosphate acyltransferase esterifies an acyl-group to the sn-1 position of sn-glycerol 3-phosphate to form 1-acyl-sn-glycerol 3-phosphate (lysophosphatidic acid or LPA). Third, the enzyme 1-acyl-sn-glycerol-3-phosphate acyltransferase converts LPA into phosphatidic acid (PA or 1,2-diacyl-sn-glycerol 3-phosphate) by esterifying an acyl-group to the sn-2 position of the glycerol backbone. PA is then transferred to the inner mitochondrial membrane to continue cardiolipin synthesis. Fourth, magnesium-dependent phosphatidate cytidylyltransferase catalyzes the conversion of PA into CDP-diacylglycerol. Fifth, CDP-diacylglycerol--glycerol-3-phosphate 3-phosphatidyltransferase synthesizes phosphatidylglycerophosphate (PGP). Sixth, phosphatidylglycerophosphatase and protein-tyrosine phosphatase dephosphorylates PGP to form phosphatidylglycerol (PG). Last, cardiolipin synthase catalyzes the synthesis of cardiolipin by transferring a phosphatidyl group from a second CDP-diacylglycerol to PG. It requires a divalent metal cation cofactor.

## Reactions among these elements
1. Dihydroxyacetone phosphate + NADH => Glycerol 3-phosphate + NAD; catalysed by Glycerol-3-phosphate dehydrogenase [NAD(+)], cytoplasmic (GPD1)
2. Octanoyl-CoA + Glycerol 3-phosphate => Coenzyme A + LysoPA(8:0/0:0); catalysed by Glycerol-3-phosphate acyltransferase (GPAM)
3. LysoPA(8:0/0:0) + Anteisotridecanoyl-CoA => Coenzyme A + PA(8:0/a-13:0); catalysed by 1-Acyl-sn-glycerol-3-phosphate acyltransferase epsilon

## Proteins
Glycerol-3-phosphate dehydrogenase [NAD(+)], cytoplasmic (GPD1, P21695); 1-Acyl-sn-glycerol-3-phosphate acyltransferase epsilon (AGPAT5, Q9NUQ2); Phosphatidate cytidylyltransferase 2 (CDS2, O95674); CDP-diacylglycerol--glycerol-3-phosphate 3-phosphatidyltransferase, mitochondrial (PGS1, Q32NB8); Phosphatidylglycerophosphatase and protein-tyrosine phosphatase 1 (PTPMT1, Q8WUK0); Cardiolipin synthase (CRLS1, Q9UJA2); Glycerol-3-phosphate acyltransferase

## Genes in the diagram
GPAM

## Metabolites
Anteisotridecanoyl-CoA; Coenzyme A; Cytidine monophosphate; Cytidine triphosphate; Dihydroxyacetone phosphate; Glycerol 3-phosphate; Hydrogen Ion; LysoPA(8:0/0:0); NAD; NADH; Octanoyl-CoA; PA(8:0/a-13:0); PG(16:0/16:0); Phosphate; Pyrophosphate; Water

## References
PMID 16678169, PMID 21173190, PMID 22409430, PMID 16460752, PMID 24549054, PMID 7772607, PMID 14702039, PMID 17974005